One subsystem of sf301 (PaulineGHG/aucomana), a genome-scale metabolic model of an organism or community that the file does not name: 3 reactions and 4 genes.

1. GTP cyclohydrolase I
   GTP + H2O => H+ + formate + 7,8-dihydroneopterin 3'-triphosphate  (cytosol)
   Genes: (SF2238) or (SF2807)

2. D-erythro-7,8-dihydroneopterin triphosphate epimerase
   7,8-dihydroneopterin 3'-triphosphate <=> 7,8-dihydromonapterin triphosphate  (cytosol)
   Genes: SF2379

3. RXN0-6367
   H+ + 7,8-dihydromonapterin + NADPH => 5,6,7,8-tetrahydromonapterin + NADP+  (cytosol)
   Genes: SF1627

Genes: SF2238, SF2807, SF2379, SF1627

Subsystem: tetrahydromonapterin biosynthesis